Valine, leucine and isoleucine degradation in [Eubacterium] siraeum (metagenomic species pangenome msp_0053)
Subsystem of Gut microbiome atlas model msp_0053, a genome-scale metabolic model of [Eubacterium] siraeum (metagenomic species pangenome msp_0053). It holds 7 reactions.
The model file names no subsystems; reactions are grouped by the subsystem or pathway that their identifiers have in BiGG, VMH, KEGG or MetaCyc, so a group may be only a fragment of its pathway.

- L-methylmalonyl-CoA <-> Succinyl-CoA in the cytosol. (R)-2-Methyl-3-oxopropanoyl-CoA CoA-carbonylmutase (EC 5.4.99.2), no gene assigned.
- 2-Oxoglutarate + L-Leucine <-> L-Glutamate + 4MOP in the cytosol. L-Leucine:2-oxoglutarate aminotransferase (EC 2.6.1.42, 2.6.1.6, 2.6.1.67), no gene assigned.
- 2-Oxoglutarate + L-Valine <-> L-Glutamate + 3-Methyl-2-oxobutanoate in the cytosol. L-Valine:2-oxoglutarate aminotransferase (EC 2.6.1.42, 2.6.1.6), no gene assigned.
- 2-Oxoglutarate + L-Isoleucine <-> L-Glutamate + 3MOP in the cytosol. L-Isoleucine:2-oxoglutarate aminotransferase (EC 2.6.1.42), no gene assigned.
- 2-Oxoglutarate + L-3-Amino-isobutyrate <-> L-Glutamate + 3-Oxo-2-methylpropanoate in the cytosol. L-3-Amino-isobutanoate:2-oxoglutarate aminotransferase (EC 2.6.1.22), no gene assigned.
- ATP + Propionyl-CoA + H2CO3 -> ADP + Phosphate + H+ + D-methylmalonyl-CoA in the cytosol. Propanoyl-CoA:carbon-dioxide ligase (ADP-forming) (EC 6.4.1.3), no gene assigned.
- L-methylmalonyl-CoA <-> D-methylmalonyl-CoA in the cytosol. (R)-2-Methyl-3-oxopropanoyl-CoA 2-epimerase (EC 5.1.99.1), no gene assigned.